# Biosynthesis of secondary metabolites - Streptomyces tubbatahanensis (part 2 of 3)
KEGG pathway stub01110
Organism: Streptomyces tubbatahanensis (Prokaryotes > Bacteria > Actinomycetota > Streptomyces)
Projected from a reference pathway through KEGG orthologs, so not all of it need apply to this organism.

[dTDP-D-forosamine biosynthesis (module M00802, partly present)]
3) dTDP-4-oxo-2,6-dideoxy-D-glucose <=> dTDP-4-oxo-2,3,6-trideoxy-D-glucose. dTDP-4-oxo-2,6-dideoxy-D-glucose + Reduced ferredoxin + H+ <=> dTDP-4-oxo-2,3,6-trideoxy-D-glucose + H2O + Oxidized ferredoxin (R08930, EC 4.2.1.164). Catalysed by dTDP-4-dehydro-2,6-dideoxy-D-glucose 3-dehydratase: rfbH (MMF93_33220).
4) dTDP-4-oxo-2,3,6-trideoxy-D-glucose <=> dTDP-4-amino-2,3,4,6-tetradeoxy-D-glucose. Reaction R08931. No gene is listed for this step.
5) dTDP-4-amino-2,3,4,6-tetradeoxy-D-glucose <=> dTDP-D-forosamine. Reaction R08932. No gene is listed for this step.

[Ergothioneine biosynthesis, bacteria, histidine => ergothioneine (module M01062, partly present)]
1) L-Glutamate + L-Cysteine => gamma-L-Glutamyl-L-cysteine. ATP + L-Glutamate + L-Cysteine <=> ADP + Orthophosphate + gamma-L-Glutamyl-L-cysteine (R00894, EC 6.3.2.2). Catalysed by glutamate---cysteine ligase: MMF93_29955, egtA (MMF93_31020).
2) New starting compound: L-Histidine => Hercynine. L-Histidine + 3 S-Adenosyl-L-methionine + H+ <=> Hercynine + 3 S-Adenosyl-L-homocysteine (R01169, EC 2.1.1.44). Catalysed by L-histidine Nalpha-methyltransferase: egtD (MMF93_31005).
3) gamma-L-Glutamyl-L-cysteine + Hercynine => gamma-L-Glutamyl-S-(hercyn-2-yl)-L-cysteine S-oxide. Hercynine + gamma-L-Glutamyl-L-cysteine + Oxygen <=> gamma-L-Glutamyl-S-(hercyn-2-yl)-L-cysteine S-oxide + H2O (R11013, EC 1.14.99.50). Catalysed by gamma-glutamyl hercynylcysteine S-oxide synthase: egtB (MMF93_31015).
4) gamma-L-Glutamyl-S-(hercyn-2-yl)-L-cysteine S-oxide => S-(Hercyn-2-yl)-L-cysteine S-oxide. gamma-L-Glutamyl-S-(hercyn-2-yl)-L-cysteine S-oxide + H2O <=> S-(Hercyn-2-yl)-L-cysteine S-oxide + L-Glutamate (R11021, EC 3.5.1.118). Catalysed by gamma-glutamyl hercynylcysteine S-oxide hydrolase: egtC (MMF93_31010).
5) S-(Hercyn-2-yl)-L-cysteine S-oxide => Ergothioneine. Reaction R11023. No gene is listed for this step.

[Zeaxanthin biosynthesis, lycopene => beta-carotene => zeaxanthin (module M01045, partly present)]
1) Lycopene <=> gamma-Carotene (R05341, EC 5.5.1.19). Catalysed by lycopene beta-cyclase: MMF93_06080.
2) gamma-Carotene <=> beta-Carotene (R03824, EC 5.5.1.19). Catalysed by lycopene beta-cyclase: MMF93_06080.
3) beta-Carotene <=> beta-Cryptoxanthin. Reaction R07558. No gene is listed for this step.
4) beta-Cryptoxanthin <=> Zeaxanthin. Reaction R07559. No gene is listed for this step.

[Further reactions]
7,9,12-Octaketide intermediate 3 <=> Octaketide bicyclic intermediate. 7,9,12-Octaketide intermediate 3 <=> Octaketide bicyclic intermediate + H2O (R09305, EC 4.-.-.-). Catalysed by cyclase: MMF93_23470.
3-Oxo-OPC8-CoA <=> OPC6-CoA. OPC6-CoA + Acetyl-CoA <=> CoA + 3-Oxo-OPC8-CoA (R07891, EC 2.3.1.16). Catalysed by acetyl-CoA acyltransferase: MMF93_10000, MMF93_26150.
3-Oxo-OPC6-CoA <=> OPC4-CoA. OPC4-CoA + Acetyl-CoA <=> CoA + 3-Oxo-OPC6-CoA (R07895, EC 2.3.1.16). Catalysed by acetyl-CoA acyltransferase: MMF93_10000, MMF93_26150.
3-Oxo-OPC4-CoA <=> (+)-7-Isojasmonic acid CoA. (+)-7-Isojasmonic acid CoA + Acetyl-CoA <=> CoA + 3-Oxo-OPC4-CoA (R07899, EC 2.3.1.16). Catalysed by acetyl-CoA acyltransferase: MMF93_10000, MMF93_26150.
Acetyl-CoA <=> Acetoacetyl-CoA. 2 Acetyl-CoA <=> CoA + Acetoacetyl-CoA (R00238, EC 2.3.1.16, 2.3.1.9). Catalysed by acetyl-CoA C-acetyltransferase: MMF93_04335, MMF93_10170, MMF93_13560, MMF93_19105, MMF93_22500, MMF93_23160, MMF93_28630, MMF93_29310, MMF93_31695; acetyl-CoA acyltransferase: MMF93_10000, MMF93_26150.
trans-Anhydromevalonate 5-phosphate <=> Isopentenyl phosphate. trans-Anhydromevalonate 5-phosphate <=> Isopentenyl phosphate + CO2 (R12895, EC 4.1.1.126). Catalysed by flavin prenyltransferase: MMF93_19055.
Chorismate <=> 2-Amino-2-deoxyisochorismate. 2-Amino-2-deoxyisochorismate + L-Glutamate <=> Chorismate + L-Glutamine (R08956, EC 2.6.1.86). Catalysed by 2-amino-4-deoxychorismate synthase: MMF93_08700.
Chorismate <=> Isochorismate (R01717, EC 5.4.4.2). Catalysed by isochorismate synthase: MMF93_02525.
2-Phosphoglycolate <=> Glycolate. 2-Phosphoglycolate + H2O <=> Glycolate + Orthophosphate (R01334, EC 3.1.3.18). Catalysed by phosphoglycolate phosphatase: MMF93_14775.
Glycolate + Oxygen <=> Glyoxylate + Hydrogen peroxide (R00475, EC 1.1.3.15). Catalysed by glycolate dehydrogenase FAD-linked subunit: MMF93_02735, MMF93_12550.
Hydrogen peroxide <=> Oxygen. 2 Hydrogen peroxide <=> Oxygen + 2 H2O (R00009, EC 1.11.1.6). Catalysed by catalase: MMF93_01960, MMF93_22075, MMF93_26615, MMF93_28020.
Glyoxylate + L-Glutamate <=> 2-Oxoglutarate + Glycine. Glycine + 2-Oxoglutarate <=> Glyoxylate + L-Glutamate (R00372, EC 2.6.1.-). Catalysed by 2-aminoadipate transaminase: MMF93_13610.
Glycine <=> L-Serine. 5,10-Methylenetetrahydrofolate + Glycine + H2O <=> Tetrahydrofolate + L-Serine (R00945, EC 2.1.2.1). Catalysed by glycine hydroxymethyltransferase: MMF93_23740.
Glycine <=> Ammonia. Glycine + Tetrahydrofolate + NAD+ <=> 5,10-Methylenetetrahydrofolate + Ammonia + CO2 + NADH + H+ (R01221, EC 1.4.1.27). Catalysed by glycine cleavage system P protein (glycine dehydrogenase): gcvP (MMF93_04140); dihydrolipoyl dehydrogenase: lpdA (MMF93_09020), lpdA (MMF93_26270); glycine cleavage system T protein (aminomethyltransferase): gcvT (MMF93_23750); glycine cleavage system H protein: gcvH (MMF93_23745).
4-Methoxy-2,2'-bipyrrole-5-carbaldehyde + 2-Methyl-3-n-amyl-pyrrole <=> Prodigiosin. 4-Methoxy-2,2'-bipyrrole-5-carbaldehyde + 2-Methyl-3-n-amyl-pyrrole + ATP <=> Prodigiosin + ADP + Orthophosphate (R11662). Catalysed by prodigiosin/undecylprodigiosin synthetase: MMF93_27690.
Demethylmenaquinol <=> Menaquinol. Demethylmenaquinol + S-Adenosyl-L-methionine <=> Menaquinol + S-Adenosyl-L-homocysteine (R09736, EC 2.1.1.163). Catalysed by demethylmenaquinone methyltransferase / 2-methoxy-6-polyprenyl-1,4-benzoquinol methylase: MMF93_19265, MMF93_31545.
4-Hydroxybenzoate + all-trans-Polyprenyl diphosphate <=> 4-Hydroxy-3-polyprenylbenzoate. all-trans-Polyprenyl diphosphate + 4-Hydroxybenzoate <=> 4-Hydroxy-3-polyprenylbenzoate + Diphosphate (R05000, EC 2.5.1.39). Catalysed by 4-hydroxybenzoate polyprenyltransferase: MMF93_18995.
4-Hydroxy-3-polyprenylbenzoate <=> 2-Polyprenylphenol. 2-Polyprenylphenol + CO2 <=> 4-Hydroxy-3-polyprenylbenzoate (R04985, EC 4.1.1.98). Catalysed by 4-hydroxy-3-polyprenylbenzoate decarboxylase: MMF93_18990; flavin prenyltransferase: MMF93_19055.
2-Methoxy-6-all-trans-polyprenyl-1,4-benzoquinol <=> 5-Methoxy-2-methyl-3-(all-trans-polyprenyl)benzene-1,4-diol. S-Adenosyl-L-methionine + 2-Methoxy-6-all-trans-polyprenyl-1,4-benzoquinol <=> S-Adenosyl-L-homocysteine + 5-Methoxy-2-methyl-3-(all-trans-polyprenyl)benzene-1,4-diol (R09737, EC 2.1.1.201). Catalysed by demethylmenaquinone methyltransferase / 2-methoxy-6-polyprenyl-1,4-benzoquinol methylase: MMF93_19265, MMF93_31545.
D-Fructose 6-phosphate <=> D-Mannose 6-phosphate. D-Mannose 6-phosphate <=> D-Fructose 6-phosphate (R00772, EC 5.3.1.8). Catalysed by mannose-6-phosphate isomerase: MMF93_00605, manA (MMF93_13245), MMF93_29795.
D-Mannose 6-phosphate <=> D-Mannose 1-phosphate (R01818, EC 5.4.2.8). Catalysed by phosphomannomutase: MMF93_13260, MMF93_20900; mannose-1-phosphate guanylyltransferase / phosphomannomutase: MMF93_04190.
D-Mannose 1-phosphate <=> GDP-mannose. GTP + D-Mannose 1-phosphate <=> Diphosphate + GDP-mannose (R00885, EC 2.7.7.13). Catalysed by mannose-1-phosphate guanylyltransferase: MMF93_13310; mannose-1-phosphate guanylyltransferase / phosphomannomutase: MMF93_04190.
L-Galactose <=> L-Galactono-1,4-lactone. L-Galactose + NAD+ <=> L-Galactono-1,4-lactone + NADH + H+ (R07675, EC 1.1.1.122). Catalysed by D-threo-aldose 1-dehydrogenase: MMF93_31305.
Isopenicillin N <=> Penicillin N (R04147, EC 5.1.1.17). Catalysed by isopenicillin-N epimerase: MMF93_07995.
Anthranilate <=> Anthraniloyl-CoA. ATP + Anthranilate + CoA <=> AMP + Diphosphate + Anthraniloyl-CoA (R00982, EC 6.2.1.32). Catalysed by 2-aminobenzoate-CoA ligase: MMF93_25925.
Anthraniloyl-CoA <=> 2-Methylquinolin-4-ol. Anthraniloyl-CoA + 2 Malonyl-CoA <=> 2-Methylquinolin-4-ol + 3 CO2 + 3 CoA (R12049, EC 2.3.1.-). Catalysed by acyl carrier protein: MMF93_10400, MMF93_23460, MMF93_23600.
Indoleglycerol phosphate <=> Indole. Indoleglycerol phosphate <=> Indole + D-Glyceraldehyde 3-phosphate (R02340, EC 4.2.1.20). Catalysed by tryptophan synthase alpha chain: trpA; tryptophan synthase beta chain: trpB.
L-Methionine <=> S-Adenosyl-L-methionine. Orthophosphate + Diphosphate + S-Adenosyl-L-methionine <=> ATP + L-Methionine + H2O (R00177, EC 2.5.1.6). Catalysed by S-adenosylmethionine synthetase: metK (MMF93_05040).
L-4-Hydroxyphenylglycine + L-Arginine + L-Serine <=> Nocardicin G. 5 ATP + 3 L-4-Hydroxyphenylglycine + L-Arginine + L-Serine + H2O <=> 5 AMP + 5 Diphosphate + Nocardicin G + L-4-Hydroxyphenylglycyl-L-arginine (R10880). Catalysed by MbtH protein: MMF93_00205, MMF93_32820.
L-Tryptophan <=> Tryptamine. L-Tryptophan <=> Tryptamine + CO2 (R00685, EC 4.1.1.105, 4.1.1.28). Catalysed by aromatic-L-amino-acid/L-tryptophan decarboxylase: MMF93_32215.
IPA imine <=> Chromopyrrolate. 2 IPA imine <=> Chromopyrrolate (R11120). Catalysed by chromopyrrolic acid synthase: MMF93_03650.
Chromopyrrolate <=> K-252c. Chromopyrrolate + 2 Oxygen + 2 NADH + 3 H+ <=> K-252c + 2 CO2 + 3 H2O + 2 NAD+ (R11121, EC 1.13.12.-). Catalysed by cytochrome P450 StaP: MMF93_03655.
Reduced FMN + NAD+ <=> FMN + NADH + H+ (R05705, EC 1.5.1.-). Catalysed by flavin reductase ActVB: MMF93_33230.
2-Hydroxy-5-methyl-1-naphthoate <=> 2,7-Dihydroxy-5-methyl-1-naphthoate. 2-Hydroxy-5-methyl-1-naphthoate + 2 Reduced ferredoxin + 2 H+ + Oxygen <=> 2,7-Dihydroxy-5-methyl-1-naphthoate + 2 Oxidized ferredoxin + H2O (R10796, EC 1.14.15.31). Catalysed by 2-hydroxy-5-methyl-1-naphthoate 7-hydroxylase: MMF93_02070, MMF93_08150, MMF93_14305, MMF93_28665, MMF93_30245.
dTDP-glucose <=> dTDP-4-oxo-6-deoxy-D-glucose. dTDP-glucose <=> dTDP-4-oxo-6-deoxy-D-glucose + H2O (R06513, EC 4.2.1.46). Catalysed by dTDP-glucose 4,6-dehydratase: MMF93_00340, MMF93_11515.
delta-Carotene <=> alpha-Carotene (R06962, EC 5.5.1.19). Catalysed by lycopene beta-cyclase: MMF93_06080.
6-Methylsalicylate <=> 6-Methylsalicylyl-CoA. ATP + 6-Methylsalicylate + CoA <=> AMP + Diphosphate + 6-Methylsalicylyl-CoA (R11370, EC 6.2.1.-). Catalysed by CoA ligase: MMF93_33245.
Fe-coproporphyrin III <=> Heme. Fe-coproporphyrin III + 2 Hydrogen peroxide <=> Heme + 2 CO2 + 4 H2O (R11522, EC 1.3.98.5). Catalysed by hydrogen peroxide-dependent heme synthase: MMF93_26185.
L-Arogenate <=> L-Phenylalanine. L-Arogenate <=> L-Phenylalanine + H2O + CO2 (R00691, EC 4.2.1.51). Catalysed by prephenate dehydratase: pheA.
O-Acetyl-L-serine + Hydrogen sulfide <=> L-Cysteine. O-Acetyl-L-serine + Hydrogen sulfide <=> L-Cysteine + Acetate (R00897, EC 2.5.1.47). Catalysed by cysteine synthase: MMF93_03190.
Cadaverine => N-Hydroxycadaverine. Cadaverine + FADH2 + Oxygen <=> N-Hydroxycadaverine + FAD + H2O (R13598, EC 1.14.13.-). Catalysed by putrescine/cadaverine/1,3-diaminopropane N-hydroxylase: MMF93_06945, MMF93_07890.
trans,trans-Farnesyl diphosphate <=> di-trans,poly-cis-Undecaprenyl diphosphate. trans,trans-Farnesyl diphosphate + 8 Isopentenyl diphosphate <=> di-trans,poly-cis-Undecaprenyl diphosphate + 8 Diphosphate (R06447, EC 2.5.1.31). Catalysed by undecaprenyl diphosphate synthase: MMF93_10765.
trans,trans-Farnesyl diphosphate <=> (1E,4S,5E,7R)-Germacra-1(10),5-dien-11-ol. trans,trans-Farnesyl diphosphate + H2O <=> (1E,4S,5E,7R)-Germacra-1(10),5-dien-11-ol + Diphosphate (R07647, EC 4.2.3.22). Catalysed by germacradienol/geosmin synthase: MMF93_09085.
(1E,4S,5E,7R)-Germacra-1(10),5-dien-11-ol <=> Geosmin. (1E,4S,5E,7R)-Germacra-1(10),5-dien-11-ol + H2O <=> Geosmin + Acetone (R09487, EC 4.1.99.16). Catalysed by germacradienol/geosmin synthase: MMF93_09085.
Acyl-carrier protein + Malonyl-CoA <=> Malonyl-[acyl-carrier protein]. Malonyl-CoA + Acyl-carrier protein <=> CoA + Malonyl-[acyl-carrier protein] (R01626, EC 2.3.1.39). Catalysed by [acyl-carrier-protein] S-malonyltransferase: MMF93_10390.
Ultra-long-chain mono-unsaturated trans-2-enoyl-[acyl-carrier protein] <=> Ultra-long-chain mono-unsaturated acyl-[acyl-carrier protein]. Ultra-long-chain mono-unsaturated acyl-[acyl-carrier protein] + NAD+ <=> Ultra-long-chain mono-unsaturated trans-2-enoyl-[acyl-carrier protein] + NADH + H+ (R13269, EC 1.3.1.118). Catalysed by meromycolic acid enoyl-[acyl-carrier protein] reductase: fabI (MMF93_07110).
Ultra-long-chain di-unsaturated trans-2-enoyl-[acyl-carrier protein] <=> Ultra-long-chain di-unsaturated acyl-[acyl-carrier protein]. Ultra-long-chain di-unsaturated acyl-[acyl-carrier protein] + NAD+ <=> Ultra-long-chain di-unsaturated trans-2-enoyl-[acyl-carrier protein] + NADH + H+ (R13273, EC 1.3.1.118). Catalysed by meromycolic acid enoyl-[acyl-carrier protein] reductase: fabI.
Acetyl-CoA <=> Malonyl-CoA. ATP + Acetyl-CoA + HCO3- <=> ADP + Orthophosphate + Malonyl-CoA (R00742, EC 6.4.1.2). Catalysed by acetyl-CoA/propionyl-CoA/long-chain acyl-CoA carboxylase, biotin carboxylase, biotin carboxyl carrier protein: MMF93_20925.
Acetaldehyde <=> Acetate. Acetaldehyde + NAD+ + H2O <=> Acetate + NADH + H+ (R00710, EC 1.2.1.3). Catalysed by aldehyde dehydrogenase (NAD+): MMF93_06640, MMF93_10115, MMF93_18480, MMF93_20855.
Acetate <=> Acetyl-CoA. ATP + Acetate + CoA <=> AMP + Diphosphate + Acetyl-CoA (R00235, EC 6.2.1.1). Catalysed by acetyl-CoA synthetase: MMF93_26605, MMF93_30865.
Propanoyl-CoA + Acetyl-CoA <=> 2-Methylacetoacetyl-CoA. Propanoyl-CoA + Acetyl-CoA <=> CoA + 2-Methylacetoacetyl-CoA (R00927, EC 2.3.1.16). Catalysed by acetyl-CoA acyltransferase: MMF93_10000, MMF93_26150.
cis-beta-D-Glucosyl-2-hydroxycinnamate <=> cis-2-Hydroxycinnamate. cis-beta-D-Glucosyl-2-hydroxycinnamate + H2O <=> cis-2-Hydroxycinnamate + D-Glucose (R04998, EC 3.2.1.21). Catalysed by beta-glucosidase: MMF93_02350, MMF93_29430; beta-glucosidase: MMF93_02715, MMF93_02755, MMF93_10785, MMF93_31975.
Acetaldehyde <=> Acetate. Acetaldehyde + NADP+ + H2O <=> Acetate + NADPH + H+ (R00711, EC 1.2.1.-). Catalysed by aldehyde dehydrogenase: MMF93_03135.
Malonyl-CoA <=> Dodecanoyl-[acyl-carrier protein]. Malonyl-CoA + Acetyl-CoA <=> Dodecanoyl-[acyl-carrier protein] (R11671). Catalysed by 3-oxoacyl-[acyl-carrier protein] reductase: MMF93_01335, fabG (MMF93_03870), fabG (MMF93_07115), MMF93_07175, MMF93_12890, MMF93_19100, MMF93_22510, MMF93_25020, MMF93_27275, MMF93_33125; [acyl-carrier-protein] S-malonyltransferase: MMF93_10390; dodecanoy-ACP synthase: MMF93_27650; dodecanoy-ACP synthase: MMF93_27640; acyl carrier protein: MMF93_27645.
L-Aspartate <=> Oxaloacetate. L-Aspartate + 2-Oxoglutarate <=> Oxaloacetate + L-Glutamate (R00355, EC 2.6.1.1). Catalysed by aspartate aminotransferase: MMF93_19595.
Phosphoenolpyruvate + Glycerone <=> Pyruvate + Glycerone phosphate (R01012, EC 2.7.1.121). Catalysed by phosphoenolpyruvate---glycerone phosphotransferase subunit DhaK: dhaK (MMF93_02935).
Glycerone phosphate <=> sn-Glycerol 1-phosphate. sn-Glycerol 1-phosphate + NAD+ <=> Glycerone phosphate + NADH + H+ (R05679, EC 1.1.1.261). Catalysed by glycerol-1-phosphate dehydrogenase [NAD(P)+]: MMF93_28810.
Glycerone phosphate <=> sn-Glycerol 1-phosphate. sn-Glycerol 1-phosphate + NADP+ <=> Glycerone phosphate + NADPH + H+ (R05680, EC 1.1.1.261). Catalysed by glycerol-1-phosphate dehydrogenase [NAD(P)+]: MMF93_28810.
Pyruvate <=> Phosphoenolpyruvate. ATP + Pyruvate <=> ADP + Phosphoenolpyruvate (R00200, EC 2.7.1.40). Catalysed by pyruvate kinase: pyk (MMF93_07900), pyk (MMF93_23295).
Pyruvate <=> Acetyl-CoA. Pyruvate + CoA + NAD+ <=> Acetyl-CoA + CO2 + NADH + H+ (R00209, EC 1.2.1.104). Catalysed by pyruvate dehydrogenase E1 component: aceE (MMF93_07085), aceE (MMF93_09035), aceE (MMF93_10325); dihydrolipoyl dehydrogenase: lpdA; pyruvate dehydrogenase E2 component (dihydrolipoyllysine-residue acetyltransferase): sucB (MMF93_07090), sucB (MMF93_09025).
Pyruvate <=> Acetyl-CoA. 2 Reduced ferredoxin + Acetyl-CoA + CO2 + 2 H+ <=> 2 Oxidized ferredoxin + Pyruvate + CoA (R01196, EC 1.2.7.11). Catalysed by 2-oxoglutarate/2-oxoacid ferredoxin oxidoreductase subunit alpha: MMF93_19435; 2-oxoglutarate/2-oxoacid ferredoxin oxidoreductase subunit beta: MMF93_19430.
Oxaloacetate <=> Phosphoenolpyruvate. GTP + Oxaloacetate <=> GDP + Phosphoenolpyruvate + CO2 (R00431, EC 4.1.1.32). Catalysed by phosphoenolpyruvate carboxykinase (GTP): MMF93_21125.
Oxaloacetate <=> Phosphoenolpyruvate. ITP + Oxaloacetate <=> IDP + Phosphoenolpyruvate + CO2 (R00726, EC 4.1.1.32). Catalysed by phosphoenolpyruvate carboxykinase (GTP): MMF93_21125.
4-Coumarate <=> 4-Hydroxystyrene. 4-Coumarate <=> 4-Hydroxystyrene + CO2 (R02952, EC 4.1.1.102). Catalysed by flavin prenyltransferase: MMF93_19055.
3,4-Dihydroxy-L-phenylalanine <=> Dopamine. 3,4-Dihydroxy-L-phenylalanine <=> Dopamine + CO2 (R02080, EC 4.1.1.28). Catalysed by aromatic-L-amino-acid/L-tryptophan decarboxylase: MMF93_32215.
Dopamine <=> 3,4-Dihydroxyphenylacetaldehyde. Dopamine + H2O + Oxygen <=> 3,4-Dihydroxyphenylacetaldehyde + Ammonia + Hydrogen peroxide (R04300, EC 1.4.3.4). Catalysed by monoamine oxidase: MMF93_03645.
L-Tyrosine <=> 3-(4-Hydroxyphenyl)pyruvate. L-Tyrosine + 2-Oxoglutarate <=> 3-(4-Hydroxyphenyl)pyruvate + L-Glutamate (R00734, EC 2.6.1.1, 2.6.1.9). Catalysed by aspartate aminotransferase: MMF93_19595; histidinol-phosphate aminotransferase: cobC, MMF93_08375, hisC, MMF93_23560.
L-Tyrosine <=> Tyramine. L-Tyrosine <=> Tyramine + CO2 (R00736, EC 4.1.1.28). Catalysed by aromatic-L-amino-acid/L-tryptophan decarboxylase: MMF93_32215.
L-Tyrosine <=> 3,4-Dihydroxy-L-phenylalanine. L-Tyrosine + Hydrogen peroxide <=> 3,4-Dihydroxy-L-phenylalanine + H2O (R12611, EC 1.11.2.6). Catalysed by L-tyrosine peroxygenase: MMF93_32200.
all-trans-Neurosporene <=> beta-Zeacarotene (R04801, EC 5.5.1.19). Catalysed by lycopene beta-cyclase: MMF93_06080.
Isopentenyl diphosphate + Geranyl diphosphate <=> 2-cis,6-trans-Farnesyl diphosphate. Geranyl diphosphate + Isopentenyl diphosphate <=> 2-cis,6-trans-Farnesyl diphosphate + Diphosphate (R08528, EC 2.5.1.68). Catalysed by short-chain Z-isoprenyl diphosphate synthase: MMF93_21275.
Dimethylallyl diphosphate <=> tRNA containing 6-isopentenyladenosine. Dimethylallyl diphosphate + tRNA adenine <=> Diphosphate + tRNA containing 6-isopentenyladenosine (R01122, EC 2.5.1.75). Catalysed by tRNA dimethylallyltransferase: miaA (MMF93_25150).
Dimethylallyl diphosphate <=> 1-Hydroxy-2-methyl-2-butenyl 4-diphosphate. Dimethylallyl diphosphate + 2 Oxidized ferredoxin + H2O <=> 1-Hydroxy-2-methyl-2-butenyl 4-diphosphate + 2 Reduced ferredoxin + 2 H+ (R08210, EC 1.17.7.4). Catalysed by 4-hydroxy-3-methylbut-2-en-1-yl diphosphate reductase: ispH, MMF93_21405.
Chorismate <=> 3-[(1-Carboxyvinyl)oxy]benzoate. Chorismate <=> 3-[(1-Carboxyvinyl)oxy]benzoate + H2O (R10666, EC 4.2.1.151). Catalysed by chorismate dehydratase: MMF93_19250.
3-[(1-Carboxyvinyl)oxy]benzoate <=> 6-Amino-6-deoxyfutalosine. S-Adenosyl-L-methionine + 3-[(1-Carboxyvinyl)oxy]benzoate + H2O <=> 6-Amino-6-deoxyfutalosine + L-Methionine + HCO3- (R10667, EC 2.5.1.120). Catalysed by aminodeoxyfutalosine synthase: MMF93_19065.
Dehypoxanthine futalosine <=> Cyclic dehypoxanthine futalosine. Dehypoxanthine futalosine + S-Adenosyl-L-methionine <=> Cyclic dehypoxanthine futalosine + 5'-Deoxyadenosine + L-Methionine (R08588, EC 1.21.98.1). Catalysed by cyclic dehypoxanthinyl futalosine synthase: mqnC (MMF93_19260).
Cyclic dehypoxanthine futalosine <=> 1,4-Dihydroxy-6-naphthoate. Cyclic dehypoxanthine futalosine <=> 1,4-Dihydroxy-6-naphthoate + Glycerone (R08589, EC 4.1.99.29). Catalysed by 5,8-dihydroxy-2-naphthoate synthase: MMF93_14760.
Menaquinone <=> Menaquinol. Menaquinone + H+ + NADH <=> Menaquinol + NAD+ (R02964, EC 1.6.5.2). Catalysed by NAD(P)H dehydrogenase (quinone): MMF93_14415; NAD(P)H dehydrogenase (quinone): wrbA (MMF93_31060), wrbA (MMF93_32315).
6-Amino-6-deoxyfutalosine <=> Futalosine. 6-Amino-6-deoxyfutalosine + H2O <=> Futalosine + Ammonia (R10695, EC 3.5.4.40). Catalysed by aminodeoxyfutalosine deaminase: MMF93_24645.
Futalosine <=> Dehypoxanthine futalosine. Futalosine + H2O <=> Dehypoxanthine futalosine + Hypoxanthine (R08587, EC 3.2.2.26). Catalysed by futalosine hydrolase: MMF93_14755.
(2S,3S)-2,3-Dihydro-2,3-dihydroxybenzoate <=> 2,3-Dihydroxybenzoate. (2S,3S)-2,3-Dihydro-2,3-dihydroxybenzoate + NAD+ <=> 2,3-Dihydroxybenzoate + NADH + H+ (R01505, EC 1.3.1.28). Catalysed by 2,3-dihydro-2,3-dihydroxybenzoate dehydrogenase: MMF93_02520.
2,3-Dihydroxybenzoate <=> Enterochelin. 6 ATP + 3 2,3-Dihydroxybenzoate + 3 L-Serine <=> Enterochelin + 6 AMP + 6 Diphosphate (R07644, EC 6.3.2.14). Catalysed by 2,3-dihydroxybenzoate---[aryl-carrier protein] ligase: MMF93_02530, MMF93_23480; L-serine---[L-seryl-carrier protein] ligase: MMF93_02545.
Isochorismate <=> Salicylate. Isochorismate <=> Salicylate + Pyruvate (R06602, EC 4.2.99.21). Catalysed by salicylate synthetase: MMF93_04770, MMF93_23490.
Phylloquinol <=> Phylloquinone. Phylloquinone + NADH + H+ <=> Phylloquinol + NAD+ (R03816, EC 1.6.5.2). Catalysed by NAD(P)H dehydrogenase (quinone): MMF93_14415; NAD(P)H dehydrogenase (quinone): wrbA.
Diacetyl <=> (S)-Acetoin. Diacetyl + NADH + H+ <=> (S)-Acetoin + NAD+ (R09078, EC 1.1.1.304). Catalysed by meso-butanediol dehydrogenase / (S,S)-butanediol dehydrogenase / diacetyl reductase: MMF93_30510.
L-Valine <=> 3-Methyl-2-oxobutanoic acid. L-Valine + Pyruvate <=> 3-Methyl-2-oxobutanoic acid + L-Alanine (R01215, EC 2.6.1.66). Catalysed by alanine-synthesizing transaminase: MMF93_20840, MMF93_21115.
L-Valine <=> 3-Methyl-2-oxobutanoic acid. L-Valine + H2O + NAD+ <=> 3-Methyl-2-oxobutanoic acid + Ammonia + NADH + H+ (R01434, EC 1.4.1.23). Catalysed by valine dehydrogenase (NAD+): MMF93_17690.
(R)-2-Hydroxybutane-1,2,4-tricarboxylate <=> (Z)-But-1-ene-1,2,4-tricarboxylate. (R)-2-Hydroxybutane-1,2,4-tricarboxylate <=> (Z)-But-1-ene-1,2,4-tricarboxylate + H2O (R03444, EC 4.2.1.114). Catalysed by methanogen homoaconitase small subunit: MMF93_32380.
2-Oxoglutarate <=> Succinyl-CoA. 2 Reduced ferredoxin + Succinyl-CoA + CO2 + 2 H+ <=> 2 Oxidized ferredoxin + 2-Oxoglutarate + CoA (R01197, EC 1.2.7.11, 1.2.7.3). Catalysed by 2-oxoglutarate/2-oxoacid ferredoxin oxidoreductase subunit alpha: MMF93_19435; 2-oxoglutarate/2-oxoacid ferredoxin oxidoreductase subunit beta: MMF93_19430.
2-Oxoglutarate <=> Succinyl-CoA. 2-Oxoglutarate + CoA + NAD+ <=> Succinyl-CoA + CO2 + NADH + H+ (R08549, EC 1.2.1.105). Catalysed by dihydrolipoyl dehydrogenase: lpdA; multifunctional 2-oxoglutarate metabolism enzyme: MMF93_22660.
L-Glutamate <=> 2-Oxoglutarate. 2 L-Glutamate + NADP+ <=> L-Glutamine + 2-Oxoglutarate + NADPH + H+ (R00114, EC 1.4.1.13). Catalysed by glutamate synthase (NADPH) large chain: gltB (MMF93_08145); glutamate synthase (NADPH) small chain: MMF93_08140.
L-Glutamate <=> L-Glutamyl 5-phosphate. ATP + L-Glutamate <=> ADP + L-Glutamyl 5-phosphate (R00239, EC 2.7.2.11). Catalysed by glutamate 5-kinase: proB (MMF93_11065).
L-Glutamate <=> N-Acetyl-L-glutamate. Acetyl-CoA + L-Glutamate <=> CoA + N-Acetyl-L-glutamate (R00259, EC 2.3.1.1). Catalysed by amino-acid N-acetyltransferase: MMF93_18660; glutamate N-acetyltransferase / amino-acid N-acetyltransferase: argJ (MMF93_05580); N-acetylglutamate synthase: MMF93_21710.
N-Acetyl-L-glutamate <=> N-Acetyl-L-glutamate 5-phosphate. ATP + N-Acetyl-L-glutamate <=> ADP + N-Acetyl-L-glutamate 5-phosphate (R02649, EC 2.7.2.8). Catalysed by acetylglutamate kinase: argB (MMF93_05575).
L-Glutamate + L-Aspartate 4-semialdehyde <=> 2-Oxoglutarate + L-2,4-Diaminobutanoate (R06977, EC 2.6.1.76). Catalysed by diaminobutyrate-2-oxoglutarate transaminase: ectB (MMF93_07315).
Links L-2,4-Diaminobutanoate and 1,3-Diaminopropane. L-2,4-Diaminobutanoate <=> 1,3-Diaminopropane + CO2 (R07650, EC 4.1.1.86). Catalysed by L-2,4-diaminobutyrate decarboxylase: MMF93_06940, MMF93_07885.
Uroporphyrinogen I <=> Coproporphyrinogen I. Uroporphyrinogen I <=> Coproporphyrinogen I + 4 CO2 (R04972, EC 4.1.1.37). Catalysed by uroporphyrinogen decarboxylase: hemE.
Coproporphyrinogen III <=> Coproporphyrin III. Coproporphyrinogen III + 3 Oxygen <=> Coproporphyrin III + 3 Hydrogen peroxide (R04178, EC 1.3.3.15). Catalysed by protoporphyrinogen/coproporphyrinogen III oxidase: MMF93_03890, MMF93_03905, hemG, MMF93_27825.
Protoporphyrin <=> Magnesium protoporphyrin. ATP + Protoporphyrin + Magnesium cation + H2O <=> ADP + Orthophosphate + Magnesium protoporphyrin + 2 H+ (R03877, EC 6.6.1.1). Catalysed by magnesium chelatase subunit D: MMF93_07255.
Heme <=> Heme O. Heme + H2O + trans,trans-Farnesyl diphosphate <=> Heme O + Diphosphate (R07411, EC 2.5.1.141). Catalysed by heme o synthase: MMF93_07555.
Heme O <=> Heme A. Heme O + H2O + 2 Acceptor <=> Heme A + 2 Reduced acceptor (R07412, EC 1.17.99.9). Catalysed by heme a synthase: MMF93_07545.
Heme <=> Biliverdin. Heme + 6 Reduced ferredoxin + 3 Oxygen + 6 H+ <=> Biliverdin + Fe2+ + CO + 6 Oxidized ferredoxin + 3 H2O (R11579, EC 1.14.15.20). Catalysed by heme oxygenase (biliverdin-producing, ferredoxin): MMF93_09620.
3-Phospho-D-glycerate <=> 3-Phospho-D-glyceroyl phosphate. ATP + 3-Phospho-D-glycerate <=> ADP + 3-Phospho-D-glyceroyl phosphate (R01512, EC 2.7.2.3). Catalysed by phosphoglycerate kinase: MMF93_07605.
3-Phospho-D-glycerate <=> 3-Phosphonooxypyruvate. 3-Phospho-D-glycerate + NAD+ <=> 3-Phosphonooxypyruvate + NADH + H+ (R01513, EC 1.1.1.95). Catalysed by D-3-phosphoglycerate dehydrogenase / 2-oxoglutarate reductase: MMF93_19220, serA (MMF93_24075).
L-Serine <=> Pyruvate. L-Serine <=> Pyruvate + Ammonia (R00220, EC 4.3.1.17, 4.3.1.19). Catalysed by L-serine dehydratase: MMF93_23735; threonine dehydratase: MMF93_14845, ilvA (MMF93_21070).
L-Serine <=> O-Phospho-L-serine. O-Phospho-L-serine + H2O <=> L-Serine + Orthophosphate (R00582, EC 3.1.3.3). Catalysed by phosphoserine phosphatase: serB (MMF93_07055).
O-Phospho-L-serine <=> 3-Phosphonooxypyruvate. O-Phospho-L-serine + 2-Oxoglutarate <=> 3-Phosphonooxypyruvate + L-Glutamate (R04173, EC 2.6.1.52). Catalysed by phosphoserine aminotransferase: serC (MMF93_14650).
L-Serine <=> L-Cysteine. L-Serine + Hydrogen sulfide <=> L-Cysteine + H2O (R00891, EC 4.2.1.22). Catalysed by cystathionine beta-synthase: MMF93_13550.
L-Serine <=> L-Cystathionine. L-Serine + L-Homocysteine <=> L-Cystathionine + H2O (R01290, EC 4.2.1.22). Catalysed by cystathionine beta-synthase: MMF93_13550.
L-Cystathionine <=> L-Cysteine. L-Cystathionine + H2O <=> L-Cysteine + Ammonia + 2-Oxobutanoate (R01001, EC 4.4.1.1). Catalysed by cystathionine gamma-lyase: MMF93_16380.
L-Cystathionine <=> L-Homocysteine. L-Cystathionine + H2O <=> L-Homocysteine + Ammonia + Pyruvate (R01286, EC 4.4.1.13). Catalysed by cysteine-S-conjugate beta-lyase: MMF93_10540, MMF93_17450.
L-Homocysteine <=> L-Methionine. 5-Methyltetrahydrofolate + L-Homocysteine <=> Tetrahydrofolate + L-Methionine (R00946, EC 2.1.1.13). Catalysed by 5-methyltetrahydrofolate--homocysteine methyltransferase: metH (MMF93_05895).
2-(2'-Methylthio)ethylmalic acid <=> 3-(2'-Methylthio)ethylmalic acid (R08620, EC 4.2.1.170). Catalysed by 3-isopropylmalate/(R)-2-methylmalate dehydratase large subunit: leuC, MMF93_32385.
2-Oxo-5-methylthiopentanoic acid <=> Homomethionine. 2-Oxo-5-methylthiopentanoic acid + L-Amino acid <=> Homomethionine + 2-Oxo acid (R08622, EC 2.6.1.-). Catalysed by branched-chain amino acid aminotransferase: MMF93_02745, MMF93_05370, MMF93_24100, MMF93_32185.
L-Homocysteine <=> L-Methionine. 5-Methyltetrahydropteroyltri-L-glutamate + L-Homocysteine <=> Tetrahydropteroyltri-L-glutamate + L-Methionine (R04405, EC 2.1.1.14). Catalysed by 5-methyltetrahydropteroyltriglutamate--homocysteine methyltransferase: metE (MMF93_28885).
L-Homocysteine <=> L-Methionine. S-Methyl-L-methionine + L-Homocysteine <=> 2 L-Methionine (R11063, EC 2.1.1.10). Catalysed by homocysteine S-methyltransferase: mmuM (MMF93_25865).
D-Glycerate <=> 2-Phospho-D-glycerate. D-Glycerate + ATP <=> 2-Phospho-D-glycerate + ADP (R08572, EC 2.7.1.165). Catalysed by glycerate 2-kinase: MMF93_27300.
2-Phospho-D-glycerate <=> Phosphoenolpyruvate. 2-Phospho-D-glycerate <=> Phosphoenolpyruvate + H2O (R00658, EC 4.2.1.11). Catalysed by enolase 1/2/3: eno (MMF93_06215), eno (MMF93_13670).
2-Phospho-D-glycerate <=> 3-Phospho-D-glycerate (R01518, EC 5.4.2.11). Catalysed by 2,3-bisphosphoglycerate-dependent phosphoglycerate mutase: MMF93_15205; 2,3-bisphosphoglycerate-dependent phosphoglycerate mutase: MMF93_25975.
Ammonia <=> L-Glutamine. L-Glutamine + H2O <=> L-Glutamate + Ammonia (R00256, EC 3.5.1.2, 6.3.5.5). Catalysed by carbamoyl-phosphate synthase large subunit: carB; carbamoyl-phosphate synthase small subunit: carA; phosphoribosylformylglycinamidine synthase subunit PurQ / glutaminase: purQ (MMF93_17660).
L-Proline <=> (S)-1-Pyrroline-5-carboxylate. L-Proline + NAD+ <=> (S)-1-Pyrroline-5-carboxylate + NADH + H+ (R01248, EC 1.5.1.2). Catalysed by pyrroline-5-carboxylate reductase: MMF93_09185, proC (MMF93_18775).
L-Proline <=> (S)-1-Pyrroline-5-carboxylate. L-Proline + NADP+ <=> (S)-1-Pyrroline-5-carboxylate + NADPH + H+ (R01251, EC 1.5.1.2). Catalysed by pyrroline-5-carboxylate reductase: MMF93_09185, proC.
L-Proline <=> (S)-1-Pyrroline-5-carboxylate. L-Proline + Quinone <=> (S)-1-Pyrroline-5-carboxylate + Hydroquinone (R01253, EC 1.5.5.2). Catalysed by proline dehydrogenase: MMF93_24085.
ATP + Glycerol <=> ADP + sn-Glycerol 3-phosphate (R00847, EC 2.7.1.30). Catalysed by glycerol kinase: glpK (MMF93_04240), glpK (MMF93_05910).
Links sn-Glycerol 3-phosphate and Glycerol. sn-Glycerol 3-phosphate + H2O <=> Glycerol + Orthophosphate (R00841, EC 3.1.3.21). Catalysed by glycerol-1-phosphatase: MMF93_06930.
Links D-Glyceraldehyde and D-Glycerate. D-Glyceraldehyde + NAD+ + H2O <=> D-Glycerate + NADH + H+ (R01752, EC 1.2.1.3). Catalysed by aldehyde dehydrogenase (NAD+): MMF93_06640, MMF93_10115, MMF93_18480, MMF93_20855.
CDP-diacylglycerol <=> Phosphatidylserine. CDP-diacylglycerol + L-Serine <=> CMP + Phosphatidylserine (R01800, EC 2.7.8.8). Catalysed by CDP-diacylglycerol---serine O-phosphatidyltransferase: MMF93_27305.
Phosphatidylserine <=> Phosphatidylethanolamine. Phosphatidylserine <=> Phosphatidylethanolamine + CO2 (R02055, EC 4.1.1.65). Catalysed by phosphatidylserine decarboxylase: MMF93_27310.
Phosphatidate <=> CDP-diacylglycerol. CTP + Phosphatidate <=> Diphosphate + CDP-diacylglycerol (R01799, EC 2.7.7.41). Catalysed by phosphatidate cytidylyltransferase: MMF93_24585.
Phosphatidate <=> 1-Acyl-sn-glycerol 3-phosphate. Phosphatidate + CoA <=> 1-Acyl-sn-glycerol 3-phosphate + Acyl-CoA (R02241, EC 2.3.1.51). Catalysed by 1-acyl-sn-glycerol-3-phosphate acyltransferase: MMF93_03495, MMF93_05505, MMF93_06810, MMF93_08725.
